Pantothenate and CoA biosynthesis in Achromobacter
Subsystem of Bordetella_SEED_model (cristalzucsd/Achromobacter_xylosoxidans), a genome-scale metabolic model of Achromobacter. It holds 11 reactions and 11 genes.
The model file names no subsystems; reactions are grouped by the subsystem or pathway that their identifiers have in BiGG, VMH, KEGG or MetaCyc, so a group may be only a fragment of its pathway.

1. ATP:pantothenate 4'-phosphotransferase, EC 2.7.1.33
   ATP + PAN <=> ADP + H+ + 4-phosphopantothenate  (cytosol_0)
   Genes: fig|222.273.peg.5891

2. 4 Phosphopantothenate L cysteine ligase, EC 6.3.2.5
   CTP + L-Cysteine + 4-phosphopantothenate => PPi + CMP + 2 H+ + (R)-4'-Phosphopantothenoyl-L-cysteine  (cytosol_0)
   Genes: fig|222.273.peg.3933

3. N-[(R)-4'-Phosphopantothenoyl]-L-cysteine carboxy-lyase, EC 4.1.1.36
   H+ + (R)-4'-Phosphopantothenoyl-L-cysteine => CO2 + Phosphopantetheine  (cytosol_0)
   Genes: fig|222.273.peg.3933 and fig|222.273.peg.3933

4. ATP:pantetheine-4'-phosphate adenylyltransferase, EC 2.7.7.3
   ATP + Phosphopantetheine <=> PPi + Dephospho-CoA  (cytosol_0)
   Genes: fig|222.273.peg.5308

5. ATP:dephospho-CoA 3'-phosphotransferase, EC 2.7.1.24
   ATP + Dephospho-CoA => ADP + CoA + H+  (cytosol_0)
   Genes: fig|222.273.peg.585

6. 4 Phosphopantothenate L cysteine ligase, EC 6.3.2.5, 6.3.2.51
   ATP + L-Cysteine + 4-phosphopantothenate => PPi + AMP + 2 H+ + (R)-4'-Phosphopantothenoyl-L-cysteine  (cytosol_0)
   Genes: fig|222.273.peg.3933

7. Pantoate NADP plus 2 oxidoreductase, EC 1.1.1.169
   NADP + Pantoate <=> NADPH + H+ + 2-Dehydropantoate  (cytosol_0)
   Genes: (fig|222.273.peg.59 or fig|222.273.peg.4203) or (fig|222.273.peg.4203 or fig|222.273.peg.59)

8. 5 10 Methylenetetrahydrofolate 3 methyl 2 oxobutanoate hydroxymethyltransferase, EC 2.1.2.11
   H2O + 3-Methyl-2-oxobutanoate + 5-10-Methylenetetrahydrofolate <=> Tetrahydrofolate + 2-Dehydropantoate  (cytosol_0)
   Genes: fig|222.273.peg.299 or fig|222.273.peg.1095

9. 2,3-Dihydroxy-3-methylbutanoate:NADP+ oxidoreductase (isomerizing), EC 1.1.1.86
   NADPH + H+ + ALCTT => 2,3-Dihydroxy-isovalerate + NADP  (cytosol_0)
   Genes: unknown gene

10. 2,3-Dihydroxy-3-methylbutanoate hydro-lyase, EC 4.2.1.9
   2,3-Dihydroxy-isovalerate => H2O + 3-Methyl-2-oxobutanoate  (cytosol_0)
   Genes: fig|222.273.peg.5590 or fig|222.273.peg.2810 or fig|222.273.peg.867

11. CoA:apo-[acyl-carrier-protein] pantetheinephosphotransferase, EC 2.7.8.-, 2.7.8.7
   apo-ACP + CoA => ACP + Adenosine 3-5-bisphosphate  (cytosol_0)
   Genes: unknown gene